Starch and sucrose metabolism in Bacteroides thetaiotaomicron VPI-5482
Subsystem of KBase model GCF_000011065.1, a genome-scale metabolic model of Bacteroides thetaiotaomicron VPI-5482. It holds 8 reactions and 22 genes.
The model file names no subsystems; reactions are grouped by the subsystem or pathway that their identifiers have in BiGG, VMH, KEGG or MetaCyc, so a group may be only a fragment of its pathway.

1. maltose glucohydrolase (rxn00022_c0), EC 3.2.1.20
   H2O + Maltose -> 2 D-Glucose  (cytosol)
   Genes: (BT_2620 and BT_3299 and BT_0683 and BT_3661 and BT_0132) or (BT_3163 and BT_4159 and BT_3169)
   KEGG R06084

2. Amylomaltase (maltotetraose) (rxn08127_c0), EC 2.4.1.25, 2.4.1.8, 3.2.1.20
   Maltose + Maltotetraose <-> D-Glucose + Maltopentaose  (cytosol)
   Genes: BT_2146

3. Amylomaltase (maltopentaose) (rxn08128_c0), EC 2.4.1.25, 2.4.1.8, 3.2.1.20
   Maltose + Maltopentaose <-> D-Glucose + Maltohexaose  (cytosol)
   Genes: BT_2146

4. Amylomaltase (maltotriose) (rxn08126_c0), EC 2.4.1.25, 2.4.1.8, 3.2.1.20
   Maltose + Amylotriose <-> D-Glucose + Maltotetraose  (cytosol)
   Genes: BT_2146

5. cellobiose glucohydrolase (rxn00020_c0), EC 3.2.1.21
   H2O + CELB -> 2 beta-D-Glucose  (cytosol)
   Genes: (BT_1780 and BT_0443 and BT_1778 and BT_4714 and BT_2854 and BT_3009 and BT_3314 and BT_3300) or (BT_3567 and BT_3566 and BT_1872)
   KEGG R06092

6. beta-D-Glucose 1-phosphate 1,6-phosphomutase (rxn01967_c0), EC 5.4.2.6
   beta-D-Glucose 1-phosphate <-> beta-D-Glucose 6-phosphate  (cytosol)
   Genes: BT_2127
   KEGG R02728

7. CTP:alpha-D-glucose-1-phosphate cytidylyltransferase (rxn00702_c0), EC 2.7.7.33
   CTP + Glucose-1-phosphate <-> PPi + CDP-glucose  (cytosol)
   Genes: BT_1351
   KEGG R00956

8. cellobiose glucohydrolase (rxn00222_c0), EC 3.2.1.21, 3.2.1.74
   H2O + CELB -> 2 D-Glucose  (cytosol)
   Genes: BT_1780 and BT_0443 and BT_1778 and BT_4714 and BT_2854 and BT_3009 and BT_3314 and BT_3300
   KEGG R06104

Genes: BT_2620, BT_3299, BT_0683, BT_3661, BT_0132, BT_3163, BT_4159, BT_3169, BT_2146, BT_1780, BT_0443, BT_1778, BT_4714, BT_2854, BT_3009, BT_3314, BT_3300, BT_3567, BT_3566, BT_1872, BT_2127, BT_1351